Anaplerotic Reactions in an organism or community that the file does not name
Subsystem of SRR9220057.asm1 (Gibbons-Lab/2021_microbiome_course_data), a genome-scale metabolic model of an organism or community that the file does not name. It holds 8 reactions and 11 genes.
The model file names no subsystems; reactions are grouped by the subsystem or pathway that their identifiers have in BiGG, VMH, KEGG or MetaCyc, so a group may be only a fragment of its pathway.

- Isocitrate → Glyoxylate + Succinate in the cytosol. Isocitrate lyase (EC 4.1.3.1), encoded by k141_536_14.
- Acetyl-CoA + Glyoxylate + H2O → CoA + H+ + L-Malate in the cytosol. Malate synthase (EC 2.3.3.9), encoded by k141_517_7 or k141_536_15.
- L-Malate + NAD+ → CO2 + NADH + Pyruvate in the cytosol. Malic enzyme (NAD) (EC 1.1.1.38, 1.1.1.39), encoded by k141_1614_4 or k141_1740_11.
- L-Malate + NADP+ → CO2 + NADPH + Pyruvate in the cytosol. Malic enzyme (NADP) (EC 1.1.1.40), encoded by k141_1614_4 or k141_1740_11.
- H2O + Diphosphate → H+ + 2 Phosphate in the cytosol. Inorganic diphosphatase (EC 3.6.1.1), encoded by k141_1614_45 or k141_2631_25 or k141_2834_96 or k141_710_91.
- H2O + Inorganic triphosphate → H+ + Phosphate + Diphosphate in the cytosol. Inorganic triphosphatase (EC 3.6.1.25), encoded by k141_1614_45 or k141_710_91.
- CO2 + H2O + Phosphoenolpyruvate → H+ + Oxaloacetate + Phosphate in the cytosol. Phosphoenolpyruvate carboxylase (EC 4.1.1.31), encoded by k141_60_61.
- ATP + Oxaloacetate → ADP + CO2 + Phosphoenolpyruvate in the cytosol. Phosphoenolpyruvate carboxykinase (EC 4.1.1.49), encoded by k141_1856_60.

Genes: k141_536_14, k141_517_7, k141_536_15, k141_1614_4, k141_1740_11, k141_1614_45, k141_2631_25, k141_2834_96, k141_710_91, k141_60_61, k141_1856_60